# Biotin metabolism - Enterobacteriaceae bacterium ENNIH2
KEGG pathway ebc00780
Organism: Enterobacteriaceae bacterium ENNIH2 (Prokaryotes > Bacteria > Enterobacteria > unclassified Enterobacteriaceae)
Projected from a reference pathway through KEGG orthologs, so not all of it need apply to this organism.
Only part of this genome's gene assignments is listed here.
Class: Metabolism > Metabolism of cofactors and vitamins

Pimeloyl-ACP biosynthesis, BioC-BioH pathway, malonyl-ACP => pimeloyl-ACP (module M00572, complete in this genome)
1) Malonyl-[acyl-carrier protein] => Malonyl-[acp] methyl ester. S-Adenosyl-L-methionine + Malonyl-[acyl-carrier protein] <=> S-Adenosyl-L-homocysteine + Malonyl-[acp] methyl ester (R09543, EC 2.1.1.197). Catalysed by malonyl-CoA O-methyltransferase: C2U52_28390.
2) Malonyl-[acp] methyl ester => 3-Ketoglutaryl-[acp] methyl ester. Malonyl-[acp] methyl ester + Malonyl-[acyl-carrier protein] <=> 3-Ketoglutaryl-[acp] methyl ester + CO2 + Acyl-carrier protein (R10115, EC 2.3.1.179, 2.3.1.41). Catalysed by 3-oxoacyl-[acyl-carrier-protein] synthase I: C2U52_17255; 3-oxoacyl-[acyl-carrier-protein] synthase II: fabF (C2U52_02370), C2U52_19965.
3) 3-Ketoglutaryl-[acp] methyl ester => 3-Hydroxyglutaryl-[acp] methyl ester. 3-Ketoglutaryl-[acp] methyl ester + NADPH + H+ <=> 3-Hydroxyglutaryl-[acp] methyl ester + NADP+ (R10116, EC 1.1.1.100). Catalysed by 3-oxoacyl-[acyl-carrier protein] reductase: C2U52_11155, C2U52_19955, C2U52_24855, C2U52_29435.
4) 3-Hydroxyglutaryl-[acp] methyl ester => Enoylglutaryl-[acp] methyl ester. 3-Hydroxyglutaryl-[acp] methyl ester <=> Enoylglutaryl-[acp] methyl ester + H2O (R10117, EC 4.2.1.59). Catalysed by 3-hydroxyacyl-[acyl-carrier-protein] dehydratase: fabZ (C2U52_02505).
5) Enoylglutaryl-[acp] methyl ester => Glutaryl-[acp] methyl ester. Enoylglutaryl-[acp] methyl ester + NADPH + H+ <=> Glutaryl-[acp] methyl ester + NADP+ (R10118, EC 1.3.1.10). Catalysed by enoyl-[acyl-carrier protein] reductase I: C2U52_23925.
6) Glutaryl-[acp] methyl ester => 3-Ketopimeloyl-[acp] methyl ester. Glutaryl-[acp] methyl ester + Malonyl-[acyl-carrier protein] <=> 3-Ketopimeloyl-[acp] methyl ester + CO2 + Acyl-carrier protein (R10119, EC 2.3.1.179, 2.3.1.41). Catalysed by 3-oxoacyl-[acyl-carrier-protein] synthase I: C2U52_17255; 3-oxoacyl-[acyl-carrier-protein] synthase II: fabF, C2U52_19965.
7) 3-Ketopimeloyl-[acp] methyl ester => 3-Hydroxypimeloyl-[acp] methyl ester. 3-Ketopimeloyl-[acp] methyl ester + NADPH + H+ <=> 3-Hydroxypimeloyl-[acp] methyl ester + NADP+ (R10120, EC 1.1.1.100). Catalysed by 3-oxoacyl-[acyl-carrier protein] reductase: C2U52_11155, C2U52_19955, C2U52_24855, C2U52_29435.
8) 3-Hydroxypimeloyl-[acp] methyl ester => Enoylpimeloyl-[acp] methyl ester. 3-Hydroxypimeloyl-[acp] methyl ester <=> Enoylpimeloyl-[acp] methyl ester + H2O (R10121, EC 4.2.1.59). Catalysed by 3-hydroxyacyl-[acyl-carrier-protein] dehydratase: fabZ.
9) Enoylpimeloyl-[acp] methyl ester => Pimeloyl-[acyl-carrier protein] methyl ester. Enoylpimeloyl-[acp] methyl ester + NADPH + H+ <=> Pimeloyl-[acyl-carrier protein] methyl ester + NADP+ (R10122, EC 1.3.1.10). Catalysed by enoyl-[acyl-carrier protein] reductase I: C2U52_23925.
10) Pimeloyl-[acyl-carrier protein] methyl ester => Pimeloyl-[acyl-carrier protein]. Pimeloyl-[acyl-carrier protein] methyl ester + H2O <=> Pimeloyl-[acyl-carrier protein] + Methanol (R09725, EC 3.1.1.85). Catalysed by pimeloyl-[acyl-carrier protein] methyl ester esterase: C2U52_10150.

Biotin biosynthesis, pimeloyl-ACP/CoA => biotin (module M00123, complete in this genome)
1) Pimeloyl-[acyl-carrier protein] => 8-Amino-7-oxononanoate. Pimeloyl-[acyl-carrier protein] + L-Alanine <=> 8-Amino-7-oxononanoate + Acyl-carrier protein + CO2 (R10124, EC 2.3.1.47). Catalysed by 8-amino-7-oxononanoate synthase: bioF (C2U52_28395).
2) New starting compound: Pimeloyl-CoA => 8-Amino-7-oxononanoate. Pimeloyl-CoA + L-Alanine <=> 8-Amino-7-oxononanoate + CoA + CO2 (R03210, EC 2.3.1.47). Catalysed by 8-amino-7-oxononanoate synthase: bioF.
3) 8-Amino-7-oxononanoate => 7,8-Diaminononanoate. S-Adenosyl-L-methionine + 8-Amino-7-oxononanoate <=> S-Adenosyl-4-methylthio-2-oxobutanoate + 7,8-Diaminononanoate (R03231, EC 2.6.1.62). Catalysed by adenosylmethionine---8-amino-7-oxononanoate aminotransferase: C2U52_28405.
4) 7,8-Diaminononanoate => Dethiobiotin. ATP + 7,8-Diaminononanoate + CO2 <=> ADP + Orthophosphate + Dethiobiotin (R03182, EC 6.3.3.3). Catalysed by dethiobiotin synthetase: C2U52_22115, bioD (C2U52_28385).
5) Dethiobiotin => Biotin. Dethiobiotin + Sulfur donor + 2 S-Adenosyl-L-methionine + 2 e- + 2 H+ <=> Biotin + 2 L-Methionine + 2 5'-Deoxyadenosine (R01078, EC 2.8.1.6). Catalysed by biotin synthase: C2U52_28400.

Further reactions
* 8-Amino-7-(carboxyamino)nonanoate => Dethiobiotin. 8-Amino-7-(carboxyamino)nonanoate + ATP <=> Dethiobiotin + ADP + Orthophosphate (R12934, EC 6.3.3.3). Catalysed by dethiobiotin synthetase: C2U52_22115, bioD.
* Biotin => Biotinyl-5'-AMP. ATP + Biotin <=> Diphosphate + Biotinyl-5'-AMP (R01074, EC 6.3.4.15). Catalysed by BirA family transcriptional regulator, biotin operon repressor / biotin---[acetyl-CoA-carboxylase] ligase: C2U52_06835.
* Biotinyl-5'-AMP => Holo-[carboxylase]. Biotinyl-5'-AMP + Apo-[carboxylase] <=> AMP + Holo-[carboxylase] (R05145, EC 6.3.4.15). Catalysed by BirA family transcriptional regulator, biotin operon repressor / biotin---[acetyl-CoA-carboxylase] ligase: C2U52_06835.

Modules complete in this genome
* Biotin biosynthesis, pimeloyl-ACP/CoA => biotin (M00123)
* Pimeloyl-ACP biosynthesis, BioC-BioH pathway, malonyl-ACP => pimeloyl-ACP (M00572)
